# Fatty acid degradation - Hymenobacter sp. DG25A
KEGG pathway hye00071
Organism: Hymenobacter sp. DG25A (Prokaryotes > Bacteria > Bacteroidota > Hymenobacter)
Projected from a reference pathway through KEGG orthologs, so not all of it need apply to this organism.
Class: Metabolism > Lipid metabolism

beta-Oxidation (module M00087, partly present):
1. Palmitoyl-CoA => trans-Hexadec-2-enoyl-CoA. Reaction R01279. No gene is listed for this step.
2. trans-Hexadec-2-enoyl-CoA <=> (S)-3-Hydroxyhexadecanoyl-CoA. (S)-3-Hydroxyhexadecanoyl-CoA <=> trans-Hexadec-2-enoyl-CoA + H2O (R04738, EC 4.2.1.17). Catalysed by enoyl-CoA hydratase: AM218_07355.
3. (S)-3-Hydroxyhexadecanoyl-CoA <=> 3-Oxopalmitoyl-CoA. (S)-3-Hydroxyhexadecanoyl-CoA + NAD+ <=> 3-Oxopalmitoyl-CoA + NADH + H+ (R04737, EC 1.1.1.35). Catalysed by 3-hydroxyacyl-CoA dehydrogenase: AM218_12360.
4. 3-Oxopalmitoyl-CoA <=> Tetradecanoyl-CoA + Acetyl-CoA. Tetradecanoyl-CoA + Acetyl-CoA <=> CoA + 3-Oxopalmitoyl-CoA (R03991, EC 2.3.1.16). Catalysed by acetyl-CoA acyltransferase: AM218_12355.
5. Tetradecanoyl-CoA => trans-Tetradec-2-enoyl-CoA. Reaction R03990. No gene is listed for this step.
6. trans-Tetradec-2-enoyl-CoA <=> (S)-3-Hydroxytetradecanoyl-CoA. (S)-3-Hydroxytetradecanoyl-CoA <=> trans-Tetradec-2-enoyl-CoA + H2O (R04740, EC 4.2.1.17). Catalysed by enoyl-CoA hydratase: AM218_07355.
7. (S)-3-Hydroxytetradecanoyl-CoA <=> 3-Oxotetradecanoyl-CoA. (S)-3-Hydroxytetradecanoyl-CoA + NAD+ <=> 3-Oxotetradecanoyl-CoA + NADH (R04739, EC 1.1.1.35). Catalysed by 3-hydroxyacyl-CoA dehydrogenase: AM218_12360.
8. 3-Oxotetradecanoyl-CoA <=> Lauroyl-CoA + Acetyl-CoA. Lauroyl-CoA + Acetyl-CoA <=> CoA + 3-Oxotetradecanoyl-CoA (R03858, EC 2.3.1.16). Catalysed by acetyl-CoA acyltransferase: AM218_12355.
9. Lauroyl-CoA => 2-trans-Dodecenoyl-CoA. Reaction R03857. No gene is listed for this step.
10. 2-trans-Dodecenoyl-CoA <=> (S)-3-Hydroxydodecanoyl-CoA. (S)-3-Hydroxydodecanoyl-CoA <=> 2-trans-Dodecenoyl-CoA + H2O (R04170, EC 4.2.1.17). Catalysed by enoyl-CoA hydratase: AM218_07355.
11. (S)-3-Hydroxydodecanoyl-CoA <=> 3-Oxododecanoyl-CoA. (S)-3-Hydroxydodecanoyl-CoA + NAD+ <=> 3-Oxododecanoyl-CoA + NADH + H+ (R04741, EC 1.1.1.35). Catalysed by 3-hydroxyacyl-CoA dehydrogenase: AM218_12360.
12. 3-Oxododecanoyl-CoA <=> Decanoyl-CoA + Acetyl-CoA. Decanoyl-CoA + Acetyl-CoA <=> CoA + 3-Oxododecanoyl-CoA (R04742, EC 2.3.1.16). Catalysed by acetyl-CoA acyltransferase: AM218_12355.
13. Decanoyl-CoA => trans-Dec-2-enoyl-CoA. Reaction R04754. No gene is listed for this step.
14. trans-Dec-2-enoyl-CoA <=> (S)-Hydroxydecanoyl-CoA. (S)-Hydroxydecanoyl-CoA <=> trans-Dec-2-enoyl-CoA + H2O (R04744, EC 4.2.1.17). Catalysed by enoyl-CoA hydratase: AM218_07355.
15. (S)-Hydroxydecanoyl-CoA <=> 3-Oxodecanoyl-CoA. (S)-Hydroxydecanoyl-CoA + NAD+ <=> 3-Oxodecanoyl-CoA + NADH + H+ (R04743, EC 1.1.1.35). Catalysed by 3-hydroxyacyl-CoA dehydrogenase: AM218_12360.
16. 3-Oxodecanoyl-CoA <=> Octanoyl-CoA + Acetyl-CoA. Octanoyl-CoA + Acetyl-CoA <=> CoA + 3-Oxodecanoyl-CoA (R03778, EC 2.3.1.16). Catalysed by acetyl-CoA acyltransferase: AM218_12355.
17. Octanoyl-CoA => trans-Oct-2-enoyl-CoA. Reaction R03777. No gene is listed for this step.
18. trans-Oct-2-enoyl-CoA <=> (S)-3-Hydroxyoctanoyl-CoA. (S)-3-Hydroxyoctanoyl-CoA <=> trans-Oct-2-enoyl-CoA + H2O (R04746, EC 4.2.1.17). Catalysed by enoyl-CoA hydratase: AM218_07355.
19. (S)-3-Hydroxyoctanoyl-CoA <=> 3-Oxooctanoyl-CoA. (S)-3-Hydroxyoctanoyl-CoA + NAD+ <=> 3-Oxooctanoyl-CoA + NADH + H+ (R04745, EC 1.1.1.35). Catalysed by 3-hydroxyacyl-CoA dehydrogenase: AM218_12360.
20. 3-Oxooctanoyl-CoA <=> Hexanoyl-CoA + Acetyl-CoA. Hexanoyl-CoA + Acetyl-CoA <=> CoA + 3-Oxooctanoyl-CoA (R04747, EC 2.3.1.16). Catalysed by acetyl-CoA acyltransferase: AM218_12355.
21. Hexanoyl-CoA => trans-Hex-2-enoyl-CoA. Reaction R04751. No gene is listed for this step.
22. trans-Hex-2-enoyl-CoA <=> (S)-Hydroxyhexanoyl-CoA. (S)-Hydroxyhexanoyl-CoA <=> trans-Hex-2-enoyl-CoA + H2O (R04749, EC 4.2.1.17). Catalysed by enoyl-CoA hydratase: AM218_07355.
23. (S)-Hydroxyhexanoyl-CoA <=> 3-Oxohexanoyl-CoA. (S)-Hydroxyhexanoyl-CoA + NAD+ <=> 3-Oxohexanoyl-CoA + NADH + H+ (R04748, EC 1.1.1.35). Catalysed by 3-hydroxyacyl-CoA dehydrogenase: AM218_12360.
24. 3-Oxohexanoyl-CoA <=> Butanoyl-CoA + Acetyl-CoA. Acetyl-CoA + Butanoyl-CoA <=> CoA + 3-Oxohexanoyl-CoA (R01177, EC 2.3.1.16, 2.3.1.9). Catalysed by acetyl-CoA C-acetyltransferase: AM218_07680; acetyl-CoA acyltransferase: AM218_12355.
25. Butanoyl-CoA => Crotonoyl-CoA. Reaction R01175. No gene is listed for this step.
26. Crotonoyl-CoA <=> (S)-3-Hydroxybutanoyl-CoA. (S)-3-Hydroxybutanoyl-CoA <=> Crotonoyl-CoA + H2O (R03026, EC 4.2.1.17). Catalysed by enoyl-CoA hydratase: AM218_07355.
27. (S)-3-Hydroxybutanoyl-CoA <=> Acetoacetyl-CoA. (S)-3-Hydroxybutanoyl-CoA + NAD+ <=> Acetoacetyl-CoA + NADH + H+ (R01975, EC 1.1.1.35). Catalysed by 3-hydroxyacyl-CoA dehydrogenase: AM218_12360.
28. Acetoacetyl-CoA <=> Acetyl-CoA. 2 Acetyl-CoA <=> CoA + Acetoacetyl-CoA (R00238, EC 2.3.1.16, 2.3.1.9). Catalysed by acetyl-CoA C-acetyltransferase: AM218_07680; acetyl-CoA acyltransferase: AM218_12355.

Further reactions:
Hexadecanoic acid <=> Palmitoyl-CoA. ATP + Hexadecanoic acid + CoA <=> AMP + Palmitoyl-CoA + Diphosphate (R01280, EC 6.2.1.3). Catalysed by long-chain-fatty-acid---CoA ligase: AM218_08910, AM218_12370.
Glutaryl-CoA => Crotonoyl-CoA. Glutaryl-CoA + FAD <=> FADH2 + Crotonoyl-CoA + CO2 (R02487, EC 1.3.8.6). Catalysed by glutaryl-CoA dehydrogenase: AM218_01405.
Aldehyde <=> Fatty acid. Aldehyde + NAD+ + H2O <=> Fatty acid + NADH + H+ (R00631, EC 1.2.1.3). Catalysed by aldehyde dehydrogenase (NAD+): AM218_15905.

Modules complete in this genome:
beta-Oxidation, acyl-CoA synthesis (M00086)
